A KEGG organism pathway
Organism: Idiomarina sp. PL1-037 (Prokaryotes > Bacteria > other Gammaproteobacteria > Idiomarina) (part 5 of 6)
Genes are placed on KEGG's reference pathway by orthology. The organism may not use every step.

[Further reactions]
- Pyruvate <=> L-Cysteine. L-Cysteine + H2O <=> Hydrogen sulfide + Pyruvate + Ammonia (R00782, EC 4.4.1.1). Catalysed by cystathionine gamma-lyase: U0358_01245.
- L-Cystine <=> Thiocysteine. L-Cystine + H2O <=> Pyruvate + Ammonia + Thiocysteine (R02408, EC 4.4.1.1). Catalysed by cystathionine gamma-lyase: U0358_01245.
- L-Cysteate <=> 3-Sulfopyruvate. L-Cysteate + 2-Oxoglutarate <=> 3-Sulfopyruvate + L-Glutamate (R02433, EC 2.6.1.1). Catalysed by aspartate aminotransferase: U0358_09215.
- D-Alanine <=> D-Alanyl-D-alanine. ATP + 2 D-Alanine <=> ADP + Orthophosphate + D-Alanyl-D-alanine (R01150, EC 6.3.2.4). Catalysed by D-alanine-D-alanine ligase: U0358_02305.
- L-Cysteine <=> D-Cysteine (R00903, EC 5.1.1.10). Catalysed by amino-acid racemase: U0358_09165.
- 3-Sulfinylpyruvate <=> 3-Sulfino-L-alanine. 3-Sulfino-L-alanine + 2-Oxoglutarate <=> 3-Sulfinylpyruvate + L-Glutamate (R02619, EC 2.6.1.1). Catalysed by aspartate aminotransferase: U0358_09215.
- L-Cysteine + [Enzyme]-cysteine <=> [Enzyme]-S-sulfanylcysteine. [Enzyme]-cysteine + L-Cysteine <=> [Enzyme]-S-sulfanylcysteine + L-Alanine (R07460, EC 2.8.1.7). Catalysed by cysteine desulfurase: U0358_04660, U0358_10450.
- Mercaptopyruvate <=> L-Cysteine. L-Cysteine + 2-Oxoglutarate <=> Mercaptopyruvate + Glutamate (R00896, EC 2.6.1.1). Catalysed by aspartate aminotransferase: U0358_09215.
- Phosphoenolpyruvate <=> Pyruvate. Nucleoside triphosphate + Pyruvate <=> NDP + Phosphoenolpyruvate (R02320, EC 2.7.1.40). Catalysed by pyruvate kinase: pyk.
- Oxaloacetate <=> L-Aspartate. L-Aspartate + H2O + Oxygen <=> Oxaloacetate + Ammonia + Hydrogen peroxide (R00357, EC 1.4.3.16). Catalysed by L-aspartate oxidase: nadB.
- Oxaloacetate <=> Pyruvate. Oxaloacetate + 2 Sodium cation <=> Pyruvate + CO2 + 2 Sodium cation (R12212, EC 7.2.4.2). Catalysed by oxaloacetate decarboxylase (Na+ extruding) subunit alpha: oadA (U0358_08875); oxaloacetate decarboxylase (Na+ extruding) subunit gamma: U0358_08880; carboxybiotin decarboxylase: U0358_08870.
- Glyoxylate <=> Glycolate. Glycolate + NAD+ <=> Glyoxylate + NADH + H+ (R00717, EC 1.1.1.29). Catalysed by glycerate dehydrogenase: U0358_08255.
- 2-Oxoglutarate <=> Succinyl-CoA. 2-Oxoglutarate + CoA + NAD+ <=> Succinyl-CoA + CO2 + NADH + H+ (R08549, EC 1.2.1.105). Catalysed by 2-oxoglutarate dehydrogenase E1 component: U0358_07925; dihydrolipoyl dehydrogenase: lpdA; 2-oxoglutarate dehydrogenase E2 component (dihydrolipoamide succinyltransferase): odhB.
- D-Glutamate <=> D-Glutamine. D-Glutamine + H2O <=> D-Glutamate + Ammonia (R01579, EC 3.5.1.2). Catalysed by glutaminase: glsA.
- L-Glutamine <=> D-Glutamine (R00579, EC 5.1.1.10). Catalysed by amino-acid racemase: U0358_09165.
- 2-Methylpropanoyl-CoA <=> 2-Methylprop-2-enoyl-CoA. 2-Methylpropanoyl-CoA + Acceptor <=> 2-Methylprop-2-enoyl-CoA + Reduced acceptor (R02661, EC 1.3.8.7). Catalysed by acyl-CoA dehydrogenase: U0358_07890.
- 2-Methylprop-2-enoyl-CoA <=> (S)-3-Hydroxyisobutyryl-CoA. 2-Methylprop-2-enoyl-CoA + H2O <=> (S)-3-Hydroxyisobutyryl-CoA (R04224, EC 4.2.1.17). Catalysed by 3-hydroxyacyl-CoA dehydrogenase / enoyl-CoA hydratase / 3-hydroxybutyryl-CoA epimerase: fadJ; 3-hydroxyacyl-CoA dehydrogenase / enoyl-CoA hydratase / 3-hydroxybutyryl-CoA epimerase / enoyl-CoA isomerase: fadB.
- (S)-3-Hydroxyisobutyrate <=> (S)-Methylmalonate semialdehyde. (S)-3-Hydroxyisobutyrate + NAD+ <=> (S)-Methylmalonate semialdehyde + NADH + H+ (R05066, EC 1.1.1.31). Catalysed by 3-hydroxyisobutyrate dehydrogenase: mmsB (U0358_05590).
- (S)-Methylmalonate semialdehyde <=> Propanoyl-CoA. (S)-Methylmalonate semialdehyde + CoA + NAD+ <=> Propanoyl-CoA + CO2 + NADH + H+ (R00935, EC 1.2.1.27). Catalysed by malonate-semialdehyde dehydrogenase (acetylating) / methylmalonate-semialdehyde dehydrogenase: U0358_05575.
- (S)-Methylmalonate semialdehyde <=> Methylmalonate. (S)-Methylmalonate semialdehyde + NAD+ + H2O <=> Methylmalonate + NADH + H+ (R03869, EC 1.2.1.3). Catalysed by aldehyde dehydrogenase (NAD+): U0358_10215.
- 2-Methylpropanoyl-CoA <=> [Dihydrolipoyllysine-residue (2-methylpropanoyl)transferase] S-(2-methylpropanoyl)dihydrolipoyllysine. 2-Methylpropanoyl-CoA + Enzyme N6-(dihydrolipoyl)lysine <=> CoA + [Dihydrolipoyllysine-residue (2-methylpropanoyl)transferase] S-(2-methylpropanoyl)dihydrolipoyllysine (R02662, EC 2.3.1.168). Catalysed by 2-oxoisovalerate dehydrogenase E2 component (dihydrolipoyl transacylase): U0358_08580.
- (9Z,12Z,15Z)-Octadecatrienoic acid <=> Phosphatidylcholine. Phosphatidylcholine + H2O <=> 1-Acyl-sn-glycero-3-phosphocholine + (9Z,12Z,15Z)-Octadecatrienoic acid (R07859, EC 3.1.1.4). Catalysed by phospholipase A1/A2: U0358_12815.
- (9Z,12Z,15Z)-Octadecatrienoic acid <=> Phosphatidylcholine. Phosphatidylcholine + H2O <=> 2-Acyl-sn-glycero-3-phosphocholine + (9Z,12Z,15Z)-Octadecatrienoic acid (R07860, EC 3.1.1.32). Catalysed by phospholipase A1/A2: U0358_12815.
- Phenylpyruvate <=> 2-Hydroxyphenylacetate. Phenylpyruvate + Oxygen <=> 2-Hydroxyphenylacetate + CO2 (R01372, EC 1.13.11.27). Catalysed by 4-hydroxyphenylpyruvate dioxygenase: hppD.
- 2-Phenylacetamide <=> Phenylacetic acid. 2-Phenylacetamide + H2O <=> Phenylacetic acid + Ammonia (R02540, EC 3.5.1.4). Catalysed by amidase: U0358_10105.
- L-Phenylalanine <=> 2-Phenylacetamide. L-Phenylalanine + Oxygen <=> 2-Phenylacetamide + CO2 (R00698, EC 1.11.1.21). Catalysed by catalase-peroxidase: katG (U0358_00795), katG (U0358_07560).
- L-Phenylalanine <=> L-Tyrosine. Tetrahydrobiopterin + L-Phenylalanine + Oxygen <=> Dihydrobiopterin + L-Tyrosine + H2O (R01795, EC 1.14.16.1). Catalysed by phenylalanine-4-hydroxylase: phhA (U0358_06240).
- 4-Coumaryl alcohol <=> p-Hydroxyphenyl lignin (R04007, EC 1.11.1.21). Catalysed by catalase-peroxidase: katG.
- Coniferyl alcohol <=> Guaiacyl lignin (R02596, EC 1.11.1.21). Catalysed by catalase-peroxidase: katG.
- Sinapyl alcohol <=> Syringyl lignin (R03919, EC 1.11.1.21). Catalysed by catalase-peroxidase: katG.
- Itaconate <=> Itaconyl-CoA. ATP + Itaconate + CoA <=> ADP + Orthophosphate + Itaconyl-CoA (R02404, EC 6.2.1.5). Catalysed by succinyl-CoA synthetase alpha subunit: sucD; succinyl-CoA synthetase beta subunit: sucC.
- GTP <=> GMP. GTP + H2O <=> GMP + Diphosphate (R00426, EC 3.6.1.9). Catalysed by nucleoside triphosphate diphosphatase: mazG.
- GTP <=> Guanosine 3'-diphosphate 5'-triphosphate. ATP + GTP <=> AMP + Guanosine 3'-diphosphate 5'-triphosphate (R00429, EC 2.7.6.5). Catalysed by GTP pyrophosphokinase: relA (U0358_05910); GTP diphosphokinase / guanosine-3',5'-bis(diphosphate) 3'-diphosphatase: spoT (U0358_12255).
- Guanosine 3'-diphosphate 5'-triphosphate <=> Guanosine 3',5'-bis(diphosphate). Guanosine 3'-diphosphate 5'-triphosphate + H2O <=> Guanosine 3',5'-bis(diphosphate) + Orthophosphate (R03409, EC 3.6.1.11, 3.6.1.40). Catalysed by exopolyphosphatase / guanosine-5'-triphosphate,3'-diphosphate pyrophosphatase: U0358_10295, U0358_12175.
- Guanosine 3',5'-bis(diphosphate) <=> GDP. Guanosine 3',5'-bis(diphosphate) + H2O <=> GDP + Diphosphate (R00336, EC 3.1.7.2). Catalysed by GTP diphosphokinase / guanosine-3',5'-bis(diphosphate) 3'-diphosphatase: spoT.
- GDP <=> GTP. GTP + Pyruvate <=> GDP + Phosphoenolpyruvate (R00430, EC 2.7.1.40). Catalysed by pyruvate kinase: pyk.
- Guanine <=> GMP. GMP + Diphosphate <=> Guanine + 5-Phospho-alpha-D-ribose 1-diphosphate (R01229, EC 2.4.2.22). Catalysed by xanthine phosphoribosyltransferase: gpt (U0358_05490).
- Xanthine <=> Xanthosine 5'-phosphate. Xanthosine 5'-phosphate + Diphosphate <=> Xanthine + 5-Phospho-alpha-D-ribose 1-diphosphate (R02142, EC 2.4.2.22). Catalysed by xanthine phosphoribosyltransferase: gpt.
- Xanthosine 5'-phosphate <=> Xanthosine. Xanthosine 5'-phosphate + H2O <=> Xanthosine + Orthophosphate (R02719, EC 3.1.3.5). Catalysed by 5'/3'-nucleotidase: surE; 5'-nucleotidase / UDP-sugar diphosphatase: U0358_08535.
- Xanthosine <=> Xanthine. Xanthosine + Orthophosphate <=> Xanthine + alpha-D-Ribose 1-phosphate (R02297, EC 2.4.2.1). Catalysed by purine-nucleoside phosphorylase: deoD.
- dGTP <=> dGMP. dGTP + H2O <=> dGMP + Diphosphate (R01855, EC 3.6.1.-). Catalysed by XTP/dITP diphosphohydrolase: rdgB (U0358_10145).
- dGTP <=> Deoxyguanosine. dGTP + H2O <=> Deoxyguanosine + Triphosphate (R01856, EC 3.1.5.1). Catalysed by dGTPase: U0358_06160, U0358_12965.
- Deoxyguanosine <=> dGMP. dGMP + H2O <=> Deoxyguanosine + Orthophosphate (R01968, EC 3.1.3.5). Catalysed by 5'/3'-nucleotidase: surE; 5'-nucleotidase / UDP-sugar diphosphatase: U0358_08535.
- Deoxyguanosine <=> Guanine. Deoxyguanosine + Orthophosphate <=> Guanine + 2-Deoxy-D-ribose 1-phosphate (R01969, EC 2.4.2.1). Catalysed by purine-nucleoside phosphorylase: deoD.
- GTP <=> dGTP. GTP + Formate <=> dGTP + CO2 + H2O (R11633, EC 1.1.98.6). Catalysed by ribonucleoside-triphosphate reductase (formate): nrdD (U0358_01060).
- Dihydrofolate <=> Folate. Dihydrofolate + NAD+ <=> Folate + NADH + H+ (R02235, EC 1.5.1.3). Catalysed by dihydrofolate reductase: folA.
- Folate <=> Tetrahydrofolate. Tetrahydrofolate + 2 NAD+ <=> Folate + 2 NADH + 2 H+ (R00937, EC 1.5.1.3). Catalysed by dihydrofolate reductase: folA.
- Folinic acid <=> 5,10-Methenyltetrahydrofolate. ATP + Folinic acid + H+ <=> ADP + Orthophosphate + 5,10-Methenyltetrahydrofolate (R02301, EC 6.3.3.2). Catalysed by 5-formyltetrahydrofolate cyclo-ligase: U0358_10685.
- Tetrahydrofolate <=> 10-Formyltetrahydrofolate. L-Methionyl-tRNA + 10-Formyltetrahydrofolate <=> Tetrahydrofolate + N-Formylmethionyl-tRNA (R03940, EC 2.1.2.9). Catalysed by methionyl-tRNA formyltransferase: fmt (U0358_00400).
- Tetrahydrofolate <=> 5,10-Methenyltetrahydrofolate. 5'-Phosphoribosylglycinamide + 5,10-Methenyltetrahydrofolate + H2O <=> 5'-Phosphoribosyl-N-formylglycinamide + Tetrahydrofolate (R04326, EC 2.1.2.2). Catalysed by phosphoribosylglycinamide formyltransferase 1: purN.
- Folate <=> Tetrahydrofolate. Tetrahydrofolate + 2 NADP+ <=> Folate + 2 NADPH + 2 H+ (R00940, EC 1.5.1.3). Catalysed by dihydrofolate reductase: folA.
- Dihydrofolate <=> Folate. Dihydrofolate + NADP+ <=> Folate + NADPH + H+ (R02236, EC 1.5.1.3). Catalysed by dihydrofolate reductase: folA.
- L-Methionine <=> Methanethiol. O-Acetyl-L-homoserine + Methanethiol <=> L-Methionine + Acetate (R00651, EC 2.5.1.49). Catalysed by O-acetylhomoserine (thiol)-lyase: U0358_10320.
- Thiosulfate <=> Sulfite. Thiosulfate + Cyanide ion <=> Sulfite + Thiocyanate (R01931, EC 2.8.1.1). Catalysed by thiosulfate sulfurtransferase: glpE (U0358_01490).
- P1,P4-Bis(5'-adenosyl)tetraphosphate <=> ADP. P1,P4-Bis(5'-adenosyl)tetraphosphate + H2O <=> 2 ADP (R00125, EC 3.6.1.41). Catalysed by bis(5'-nucleosyl)-tetraphosphatase (symmetrical): U0358_11485.
- AMP <=> Adenine. AMP + H2O <=> Adenine + D-Ribose 5-phosphate (R00182, EC 3.2.2.4). Catalysed by pyrimidine/purine-5'-nucleotide nucleosidase: ppnN (U0358_05635).
- Adenosine <=> Adenine. Adenosine + Orthophosphate <=> Adenine + alpha-D-Ribose 1-phosphate (R01561, EC 2.4.2.1). Catalysed by purine-nucleoside phosphorylase: deoD; purine-nucleoside/S-methyl-5'-thioadenosine phosphorylase / adenosine deaminase: pgeF.
- AMP <=> Adenine. AMP + Diphosphate <=> Adenine + 5-Phospho-alpha-D-ribose 1-diphosphate (R00190, EC 2.4.2.7). Catalysed by adenine phosphoribosyltransferase: U0358_09475.
- ATP <=> AMP. ATP + H2O <=> AMP + Diphosphate (R00087, EC 3.6.1.9). Catalysed by nucleoside triphosphate diphosphatase: mazG.
- dATP <=> dADP. dATP + Pyruvate <=> dADP + Phosphoenolpyruvate (R01138, EC 2.7.1.40). Catalysed by pyruvate kinase: pyk.
- dADP <=> dAMP. ATP + dAMP <=> ADP + dADP (R01547, EC 2.7.4.3). Catalysed by adenylate kinase: adk.
- dAMP <=> Deoxyadenosine. dAMP + H2O <=> Deoxyadenosine + Orthophosphate (R02088, EC 3.1.3.5). Catalysed by 5'/3'-nucleotidase: surE; 5'-nucleotidase / UDP-sugar diphosphatase: U0358_08535.
- Deoxyadenosine <=> Deoxyinosine. Deoxyadenosine + H2O <=> Deoxyinosine + Ammonia (R02556, EC 3.5.4.4). Catalysed by adenosine deaminase: U0358_01910.
- Deoxyadenosine <=> Adenine. Deoxyadenosine + Orthophosphate <=> Adenine + 2-Deoxy-D-ribose 1-phosphate (R02557, EC 2.4.2.1). Catalysed by purine-nucleoside phosphorylase: deoD.
- ATP <=> dATP. ATP + Formate <=> dATP + CO2 + H2O (R11634, EC 1.1.98.6). Catalysed by ribonucleoside-triphosphate reductase (formate): nrdD.
- L-Methionine <=> Methanethiol. L-Methionine + H2O <=> Methanethiol + Ammonia + 2-Oxobutanoate (R00654, EC 4.4.1.11). Catalysed by methionine-gamma-lyase: U0358_06235.
- L-Methionine <=> L-Methionine S-oxide. L-Methionine + Thioredoxin disulfide + H2O <=> L-Methionine S-oxide + Thioredoxin (R02025, EC 1.8.4.14). Catalysed by L-methionine (R)-S-oxide reductase: U0358_06830.
- 1-(5'-Phosphoribosyl)-5-amino-4-imidazolecarboxamide <=> 5-Amino-4-imidazolecarboxyamide. 1-(5'-Phosphoribosyl)-5-amino-4-imidazolecarboxamide + Diphosphate <=> 5-Amino-4-imidazolecarboxyamide + 5-Phospho-alpha-D-ribose 1-diphosphate (R04378, EC 2.4.2.7). Catalysed by adenine phosphoribosyltransferase: U0358_09475.
- Hypoxanthine <=> Deoxyinosine. Deoxyinosine + Orthophosphate <=> Hypoxanthine + 2-Deoxy-D-ribose 1-phosphate (R02748, EC 2.4.2.1). Catalysed by purine-nucleoside phosphorylase: deoD.
- Dimethylallyl diphosphate <=> tRNA containing 6-isopentenyladenosine. Dimethylallyl diphosphate + tRNA adenine <=> Diphosphate + tRNA containing 6-isopentenyladenosine (R01122, EC 2.5.1.75). Catalysed by tRNA dimethylallyltransferase: miaA (U0358_01760).
- 3-Methyl-2-oxobutanoic acid <=> L-Valine. L-Valine + H2O + NAD+ <=> 3-Methyl-2-oxobutanoic acid + Ammonia + NADH + H+ (R01434, EC 1.4.1.9). Catalysed by leucine dehydrogenase: U0358_07040.
- 3-Methyl-2-oxobutanoic acid <=> [Dihydrolipoyllysine-residue (2-methylpropanoyl)transferase] S-(2-methylpropanoyl)dihydrolipoyllysine. 3-Methyl-2-oxobutanoic acid + Enzyme N6-(lipoyl)lysine <=> [Dihydrolipoyllysine-residue (2-methylpropanoyl)transferase] S-(2-methylpropanoyl)dihydrolipoyllysine + CO2 (R01701, EC 1.2.4.4). Catalysed by 2-oxoisovalerate dehydrogenase E1 component subunit alpha: U0358_08590; 2-oxoisovalerate dehydrogenase E1 component subunit beta: U0358_08585.
- 2-Oxobutanoate <=> 2-(alpha-Hydroxypropyl)thiamine diphosphate. 2-Oxobutanoate + Thiamin diphosphate <=> 2-(alpha-Hydroxypropyl)thiamine diphosphate + CO2 (R10996, EC 1.2.4.4). Catalysed by 2-oxoisovalerate dehydrogenase E1 component subunit alpha: U0358_08590; 2-oxoisovalerate dehydrogenase E1 component subunit beta: U0358_08585.
- 2-(alpha-Hydroxypropyl)thiamine diphosphate <=> Enzyme N6-(S-propyldihydrolipoyl)lysine. 2-(alpha-Hydroxypropyl)thiamine diphosphate + Enzyme N6-(lipoyl)lysine <=> Enzyme N6-(S-propyldihydrolipoyl)lysine + Thiamin diphosphate (R10997, EC 1.2.4.4). Catalysed by 2-oxoisovalerate dehydrogenase E1 component subunit alpha: U0358_08590; 2-oxoisovalerate dehydrogenase E1 component subunit beta: U0358_08585.
- (S)-3-Methyl-2-oxopentanoic acid <=> L-Isoleucine. L-Isoleucine + NAD+ + H2O <=> (S)-3-Methyl-2-oxopentanoic acid + Ammonia + NADH + H+ (R02196, EC 1.4.1.9). Catalysed by leucine dehydrogenase: U0358_07040.
- (S)-3-Methyl-2-oxopentanoic acid <=> [Dihydrolipoyllysine-residue (2-methylpropanoyl)transferase] S-(2-methylbutanoyl)dihydrolipoyllysine. (S)-3-Methyl-2-oxopentanoic acid + Enzyme N6-(lipoyl)lysine <=> [Dihydrolipoyllysine-residue (2-methylpropanoyl)transferase] S-(2-methylbutanoyl)dihydrolipoyllysine + CO2 (R04225, EC 1.2.4.4). Catalysed by 2-oxoisovalerate dehydrogenase E1 component subunit alpha: U0358_08590; 2-oxoisovalerate dehydrogenase E1 component subunit beta: U0358_08585.
- (S)-2-Methylbutanoyl-CoA <=> [Dihydrolipoyllysine-residue (2-methylpropanoyl)transferase] S-(2-methylbutanoyl)dihydrolipoyllysine. (S)-2-Methylbutanoyl-CoA + Enzyme N6-(dihydrolipoyl)lysine <=> CoA + [Dihydrolipoyllysine-residue (2-methylpropanoyl)transferase] S-(2-methylbutanoyl)dihydrolipoyllysine (R03174, EC 2.3.1.168). Catalysed by 2-oxoisovalerate dehydrogenase E2 component (dihydrolipoyl transacylase): U0358_08580.
- D-Fructose 1-phosphate <=> Glycerone phosphate. D-Fructose 1-phosphate <=> Glycerone phosphate + D-Glyceraldehyde (R02568, EC 4.1.2.13). Catalysed by fructose-bisphosphate aldolase, class II: fba.
- alpha-D-Glucose 6-phosphate <=> alpha-D-Glucose. Protein N(pi)-phospho-L-histidine + D-Glucose <=> Protein histidine + alpha-D-Glucose 6-phosphate (R02738, EC 2.7.1.199). Catalysed by sugar PTS system EIIA component: U0358_07720.
- CTP <=> CMP. CTP + H2O <=> CMP + Diphosphate (R00515, EC 3.6.1.9, 3.6.1.-). Catalysed by nucleoside triphosphate diphosphatase: mazG; nucleoside triphosphate pyrophosphatase: U0358_02030.
- CMP <=> Cytosine. CMP + H2O <=> Cytosine + D-Ribose 5-phosphate (R00510, EC 3.2.2.10). Catalysed by pyrimidine/purine-5'-nucleotide nucleosidase: ppnN.
- CMP <=> Cytidine. CMP + H2O <=> Cytidine + Orthophosphate (R00511, EC 3.1.3.5). Catalysed by 5'/3'-nucleotidase: surE; 5'-nucleotidase / UDP-sugar diphosphatase: U0358_08535.
- CMP <=> Cytidine. ATP + Cytidine <=> ADP + CMP (R00513, EC 2.7.1.48). Catalysed by uridine kinase: udk (U0358_08085).
- CMP <=> Cytidine. UTP + Cytidine <=> UDP + CMP (R00516). Catalysed by uridine kinase: udk.
- CMP <=> Cytidine. GTP + Cytidine <=> GDP + CMP (R00517, EC 2.7.1.48). Catalysed by uridine kinase: udk.
- CMP <=> Cytidine. dATP + Cytidine <=> dADP + CMP (R01548). Catalysed by uridine kinase: udk.
- CMP <=> Cytidine. dGTP + Cytidine <=> dGDP + CMP (R02091). Catalysed by uridine kinase: udk.
- CMP <=> Cytidine. dCTP + Cytidine <=> dCDP + CMP (R02371). Catalysed by uridine kinase: udk.
- CMP <=> Cytidine. dUTP + Cytidine <=> dUDP + CMP (R02372). Catalysed by uridine kinase: udk.
- CDP <=> CMP. ATP + CMP <=> ADP + CDP (R00512, EC 2.7.4.25). Catalysed by CMP/dCMP kinase: cmk (U0358_07250).
- dCTP <=> dUTP. dCTP + H2O <=> dUTP + Ammonia (R02325, EC 3.5.4.13). Catalysed by dCTP deaminase: dcd (U0358_06320).
- dUDP <=> dUMP. ATP + dUMP <=> ADP + dUDP (R02098, EC 2.7.4.9). Catalysed by dTMP kinase: tmk.
- dUTP <=> UTP. UTP + Formate <=> dUTP + CO2 + H2O (R11635, EC 1.1.98.6). Catalysed by ribonucleoside-triphosphate reductase (formate): nrdD.
- CTP <=> dCTP. CTP + Formate <=> dCTP + CO2 + H2O (R11636, EC 1.1.98.6). Catalysed by ribonucleoside-triphosphate reductase (formate): nrdD.
- Glutaconyl-1-CoA <=> Crotonoyl-CoA. Glutaconyl-1-CoA <=> Crotonoyl-CoA + CO2 (R03028, EC 1.3.8.6, 7.2.4.5). Catalysed by carboxybiotin decarboxylase: U0358_08870.
- L-Serine <=> D-Serine (R00589, EC 5.1.1.10). Catalysed by amino-acid racemase: U0358_09165.
- L-Serine <=> Dehydroalanine. L-Serine <=> Dehydroalanine + H2O (R00590, EC 4.3.1.17). Catalysed by L-serine dehydratase: U0358_08740.
- L-Serine <=> L-Cysteine. L-Serine + Hydrogen sulfide <=> L-Cysteine + H2O (R00891, EC 4.2.1.22). Catalysed by cystathionine beta-synthase: U0358_01240.
- L-Serine <=> 5,10-Methylenetetrahydromethanopterin. L-Serine + 5,6,7,8-Tetrahydromethanopterin <=> 5,10-Methylenetetrahydromethanopterin + Glycine + H2O (R09099, EC 2.1.2.1). Catalysed by glycine hydroxymethyltransferase: glyA.
- N-Acetyl-D-glucosamine <=> N-Acetyl-alpha-D-glucosamine 1-phosphate. N-Acetyl-D-glucosamine + ATP <=> N-Acetyl-alpha-D-glucosamine 1-phosphate + ADP (R08968, EC 2.7.1.162, 2.7.1.-). Catalysed by N-acetylmuramate 1-kinase: U0358_11455.
- Chitobiose <=> N-Acetyl-D-glucosamine. Chitobiose + H2O <=> 2 N-Acetyl-D-glucosamine (R00022, EC 3.2.1.52). Catalysed by beta-N-acetylhexosaminidase: nagZ (U0358_05355).
- Uroporphyrinogen I <=> Coproporphyrinogen I. Uroporphyrinogen I <=> Coproporphyrinogen I + 4 CO2 (R04972, EC 4.1.1.37). Catalysed by uroporphyrinogen decarboxylase: hemE.
- Heme <=> Heme O. Heme + H2O + trans,trans-Farnesyl diphosphate <=> Heme O + Diphosphate (R07411, EC 2.5.1.141). Catalysed by heme o synthase: cyoE (U0358_01410).
- Heme O <=> Heme A. Heme O + H2O + 2 Acceptor <=> Heme A + 2 Reduced acceptor (R07412, EC 1.17.99.9). Catalysed by heme a synthase: U0358_01415.
- Hydroxyproline <=> L-1-Pyrroline-3-hydroxy-5-carboxylate. Hydroxyproline + NAD+ <=> L-1-Pyrroline-3-hydroxy-5-carboxylate + NADH + H+ (R03291, EC 1.5.1.2). Catalysed by pyrroline-5-carboxylate reductase: proC.
- Hydroxyproline <=> L-1-Pyrroline-3-hydroxy-5-carboxylate. Hydroxyproline + NADP+ <=> L-1-Pyrroline-3-hydroxy-5-carboxylate + NADPH + H+ (R03293, EC 1.5.1.2). Catalysed by pyrroline-5-carboxylate reductase: proC.
- alpha-D-Ribose 1-phosphate <=> D-Ribose 5-phosphate (R01057, EC 5.4.2.2, 5.4.2.7). Catalysed by phosphoglucomutase: pgm; phosphopentomutase: U0358_09625.
- UMP <=> UTP. UTP + H2O <=> UMP + Diphosphate (R00662, EC 3.6.1.9, 3.6.1.-). Catalysed by nucleoside triphosphate diphosphatase: mazG; nucleoside triphosphate pyrophosphatase: U0358_02030.
- UMP <=> Uridine. UMP + H2O <=> Uridine + Orthophosphate (R00963, EC 3.1.3.5). Catalysed by 5'/3'-nucleotidase: surE; 5'-nucleotidase / UDP-sugar diphosphatase: U0358_08535.
- UMP <=> Uridine. UTP + Uridine <=> UDP + UMP (R00967). Catalysed by uridine kinase: udk.
- UMP <=> Uridine. GTP + Uridine <=> GDP + UMP (R00968, EC 2.7.1.48). Catalysed by uridine kinase: udk.
- UMP <=> Uridine. ITP + Uridine <=> IDP + UMP (R00970). Catalysed by uridine kinase: udk.
- UMP <=> Uridine. dGTP + Uridine <=> dGDP + UMP (R01880). Catalysed by uridine kinase: udk.
- UMP <=> Uridine. dTTP + Uridine <=> dTDP + UMP (R02097). Catalysed by uridine kinase: udk.
- UMP <=> Uridine. dCTP + Uridine <=> dCDP + UMP (R02327). Catalysed by uridine kinase: udk.
- UMP <=> Uridine. dUTP + Uridine <=> dUDP + UMP (R02332). Catalysed by uridine kinase: udk.
- UMP <=> Uracil. UMP + H2O <=> Uracil + D-Ribose 5-phosphate (R12955, EC 3.2.2.10). Catalysed by pyrimidine/purine-5'-nucleotide nucleosidase: ppnN.
- Riboflavin <=> FMN. FMN + H2O <=> Riboflavin + Orthophosphate (R00548, EC 3.1.3.102). Catalysed by FMN hydrolase / 5-amino-6-(5-phospho-D-ribitylamino)uracil phosphatase: U0358_13115.
- Thiamin diphosphate <=> Thiamin triphosphate. Thiamin diphosphate + ADP <=> Thiamin triphosphate + AMP (R11319, EC 2.7.4.3). Catalysed by adenylate kinase: adk.
- Inositol 1-phosphate <=> myo-Inositol. Inositol 1-phosphate + H2O <=> myo-Inositol + Orthophosphate (R01185, EC 3.1.3.25). Catalysed by myo-inositol-1(or 4)-monophosphatase: suhB.
- Menaquinone <=> Menaquinol. Menaquinone + H+ + NADH <=> Menaquinol + NAD+ (R02964, EC 1.6.5.2). Catalysed by NAD(P)H dehydrogenase (quinone): U0358_07785.
- 2-Polyprenyl-6-methoxyphenol <=> 2-Polyprenyl-6-methoxy-1,4-benzoquinone. 2-Polyprenyl-6-methoxyphenol + Oxygen <=> 2-Polyprenyl-6-methoxy-1,4-benzoquinone + H2O (R08773, EC 1.14.13.-). Catalysed by 2-octaprenyl-6-methoxyphenol hydroxylase: ubiH.
- 2-Polyprenyl-6-methoxy-1,4-benzoquinone <=> 2-Polyprenyl-3-methyl-6-methoxy-1,4-benzoquinone. 2-Polyprenyl-6-methoxy-1,4-benzoquinone + S-Adenosyl-L-methionine <=> 2-Polyprenyl-3-methyl-6-methoxy-1,4-benzoquinone + S-Adenosyl-L-homocysteine (R08774). Catalysed by demethylmenaquinone methyltransferase / 2-methoxy-6-polyprenyl-1,4-benzoquinol methylase: ubiE.
- 2-Polyprenyl-3-methyl-6-methoxy-1,4-benzoquinone <=> 2-Polyprenyl-3-methyl-5-hydroxy-6-methoxy-1,4-benzoquinone. 2-Polyprenyl-3-methyl-6-methoxy-1,4-benzoquinone + Reduced acceptor + Oxygen <=> 2-Polyprenyl-3-methyl-5-hydroxy-6-methoxy-1,4-benzoquinone + Acceptor + H2O (R08775, EC 1.14.13.-). Catalysed by 3-demethoxyubiquinol 3-hydroxylase: U0358_05210.
- Links Ubiquinol and Ubiquinone. 2 Ubiquinol + Oxygen + 4 H+ <=> 2 Ubiquinone + 2 H2O + 4 H+ (R11325, EC 7.1.1.7). Catalysed by cytochrome bd ubiquinol oxidase subunit I: U0358_00520, U0358_08325, U0358_11075; cytochrome bd ubiquinol oxidase subunit II: cydB (U0358_00525), cydB (U0358_08320), cydB (U0358_11070).
- meso-2,6-Diaminoheptanedioate <=> UDP-N-acetylmuramoyl-L-alanyl-gamma-D-glutamyl-meso-2,6-diaminopimelate. ATP + UDP-N-acetylmuramoyl-L-alanyl-D-glutamate + meso-2,6-Diaminoheptanedioate <=> ADP + Orthophosphate + UDP-N-acetylmuramoyl-L-alanyl-gamma-D-glutamyl-meso-2,6-diaminopimelate (R02788, EC 6.3.2.13). Catalysed by UDP-N-acetylmuramoyl-L-alanyl-D-glutamate--2,6-diaminopimelate ligase: murE (U0358_02270).
- UDP-N-acetylmuramoyl-L-alanyl-gamma-D-glutamyl-meso-2,6-diaminopimelate <=> UDP-N-acetylmuramoyl-L-alanyl-D-glutamyl-6-carboxy-L-lysyl-D-alanyl-D-alanine. ATP + UDP-N-acetylmuramoyl-L-alanyl-gamma-D-glutamyl-meso-2,6-diaminopimelate + D-Alanyl-D-alanine <=> ADP + Orthophosphate + UDP-N-acetylmuramoyl-L-alanyl-D-glutamyl-6-carboxy-L-lysyl-D-alanyl-D-alanine (R04617, EC 6.3.2.10). Catalysed by UDP-N-acetylmuramoyl-tripeptide--D-alanyl-D-alanine ligase: murF (U0358_02275).
- UDP-N-acetylmuramoyl-L-alanyl-D-glutamyl-6-carboxy-L-lysyl-D-alanyl-D-alanine <=> Undecaprenyl-diphospho-N-acetylmuramoyl-L-alanyl-D-glutamyl-meso-2,6-diaminopimeloyl-D-alanyl-D-alanine. UDP-N-acetylmuramoyl-L-alanyl-D-glutamyl-6-carboxy-L-lysyl-D-alanyl-D-alanine + di-trans,poly-cis-Undecaprenyl phosphate <=> UMP + Undecaprenyl-diphospho-N-acetylmuramoyl-L-alanyl-D-glutamyl-meso-2,6-diaminopimeloyl-D-alanyl-D-alanine (R05630, EC 2.7.8.13). Catalysed by phospho-N-acetylmuramoyl-pentapeptide-transferase: mraY (U0358_02280).
- Undecaprenyl-diphospho-N-acetylmuramoyl-L-alanyl-D-glutamyl-meso-2,6-diaminopimeloyl-D-alanyl-D-alanine <=> Undecaprenyl-diphospho-N-acetylmuramoyl-(N-acetylglucosamine)-L-alanyl-D-glutamyl-meso-2,6-diaminopimeloyl-D-alanyl-D-alanine. Undecaprenyl-diphospho-N-acetylmuramoyl-L-alanyl-D-glutamyl-meso-2,6-diaminopimeloyl-D-alanyl-D-alanine + UDP-N-acetyl-alpha-D-glucosamine <=> Undecaprenyl-diphospho-N-acetylmuramoyl-(N-acetylglucosamine)-L-alanyl-D-glutamyl-meso-2,6-diaminopimeloyl-D-alanyl-D-alanine + UDP (R05032, EC 2.4.1.227). Catalysed by UDP-N-acetylglucosamine--N-acetylmuramyl-(pentapeptide) pyrophosphoryl-undecaprenol N-acetylglucosamine transferase: murG (U0358_02295).
- UDP-glucose <=> D-Glucose 1-phosphate. UDP-glucose + H2O <=> UMP + D-Glucose 1-phosphate (R00287, EC 3.6.1.9). Catalysed by nucleoside triphosphate diphosphatase: mazG.
- D-Glucuronolactone <=> D-Glucarate. D-Glucuronolactone + NAD+ + 2 H2O <=> D-Glucarate + NADH + H+ (R02957, EC 1.2.1.3). Catalysed by aldehyde dehydrogenase (NAD+): U0358_10215.
- O-Succinyl-L-homoserine <=> 2-Oxobutanoate. O-Succinyl-L-homoserine + H2O <=> 2-Oxobutanoate + Succinate + Ammonia (R00999, EC 2.5.1.48). Catalysed by cystathionine gamma-synthase: U0358_03360.
- O-Succinyl-L-homoserine <=> L-Homocysteine. O-Succinyl-L-homoserine + Hydrogen sulfide <=> L-Homocysteine + Succinate (R01288, EC 2.5.1.48). Catalysed by cystathionine gamma-synthase: U0358_03360.
- Indole-3-acetaldehyde <=> Indole-3-acetate. Indole-3-acetaldehyde + NAD+ + H2O <=> Indole-3-acetate + NADH + H+ (R02678, EC 1.2.1.3). Catalysed by aldehyde dehydrogenase (NAD+): U0358_10215.
- (Indol-3-yl)acetamide <=> Indole-3-acetate. (Indol-3-yl)acetamide + H2O <=> Indole-3-acetate + Ammonia (R03096, EC 3.5.1.4). Catalysed by amidase: U0358_10105.
- L-Formylkynurenine <=> Formylanthranilate. L-Formylkynurenine + H2O <=> Formylanthranilate + L-Alanine (R03936, EC 3.7.1.3). Catalysed by kynureninase: kynU.
- Anthranilate <=> L-Kynurenine. L-Kynurenine + H2O <=> Anthranilate + L-Alanine (R00987, EC 3.7.1.3). Catalysed by kynureninase: kynU.
- 3-Hydroxyanthranilate <=> Cinnavalininate. 2 3-Hydroxyanthranilate + 4 Oxygen <=> Cinnavalininate + 2 Superoxide + 2 Hydrogen peroxide + 2 H+ (R02670, EC 1.11.1.21, 1.11.1.6). Catalysed by catalase: U0358_10505; catalase-peroxidase: katG.
- Nicotinate D-ribonucleotide <=> Nicotinate. Nicotinate D-ribonucleotide + Diphosphate + ADP + Orthophosphate <=> Nicotinate + 5-Phospho-alpha-D-ribose 1-diphosphate + ATP + H2O + H+ (R01724, EC 6.3.4.21). Catalysed by nicotinate phosphoribosyltransferase: U0358_00770.
- Nicotinate <=> Nicotinamide. Nicotinamide + H2O <=> Nicotinate + Ammonia (R01268, EC 3.5.1.19). Catalysed by nicotinamidase/pyrazinamidase: U0358_00775.
- Nicotinate D-ribonucleotide <=> Deamino-NAD+. Deamino-NAD+ + H2O <=> AMP + Nicotinate D-ribonucleotide (R03004, EC 3.6.1.22, 3.6.1.9). Catalysed by NAD+ diphosphatase: nudC (U0358_11890); nucleoside triphosphate diphosphatase: mazG.
- Nicotinate D-ribonucleotide <=> Nicotinate D-ribonucleoside. Nicotinate D-ribonucleotide + H2O <=> Nicotinate D-ribonucleoside + Orthophosphate (R03346, EC 3.1.3.5). Catalysed by 5'/3'-nucleotidase: surE; 5'-nucleotidase / UDP-sugar diphosphatase: U0358_08535.
- Nicotinate D-ribonucleoside <=> Nicotinate. Nicotinate D-ribonucleoside + Orthophosphate <=> Nicotinate + alpha-D-Ribose 1-phosphate + H+ (R02295, EC 2.4.2.1). Catalysed by purine-nucleoside phosphorylase: deoD.
- NAD+ <=> NADP+. ATP + NAD+ <=> ADP + NADP+ (R00104, EC 2.7.1.23). Catalysed by NAD+ kinase: nadK (U0358_04955).
- NAD+ <=> NADP+. NADPH + NAD+ <=> NADP+ + NADH (R00112, EC 1.6.1.1). Catalysed by NAD(P) transhydrogenase: sthA (U0358_01710).
- dGDP <=> dGTP. dGTP + Pyruvate <=> dGDP + Phosphoenolpyruvate (R01858, EC 2.7.1.40). Catalysed by pyruvate kinase: pyk.
- dGDP <=> dGMP. ATP + dGMP <=> ADP + dGDP (R02090, EC 2.7.4.8). Catalysed by guanylate kinase: gmk.
- dCDP <=> dCMP. ATP + dCMP <=> ADP + dCDP (R01665, EC 2.7.4.25). Catalysed by CMP/dCMP kinase: cmk.
- 4-Methyl-2-oxopentanoate <=> L-Leucine. L-Leucine + H2O + NAD+ <=> 4-Methyl-2-oxopentanoate + Ammonia + NADH + H+ (R01088, EC 1.4.1.9). Catalysed by leucine dehydrogenase: U0358_07040.
- Links Enzyme N6-(lipoyl)lysine + 4-Methyl-2-oxopentanoate and [Dihydrolipoyllysine-residue (2-methylpropanoyl)transferase] S-(3-methylbutanoyl)dihydrolipoyllysine. 4-Methyl-2-oxopentanoate + Enzyme N6-(lipoyl)lysine <=> [Dihydrolipoyllysine-residue (2-methylpropanoyl)transferase] S-(3-methylbutanoyl)dihydrolipoyllysine + CO2 (R01702, EC 1.2.4.4). Catalysed by 2-oxoisovalerate dehydrogenase E1 component subunit alpha: U0358_08590; 2-oxoisovalerate dehydrogenase E1 component subunit beta: U0358_08585.
- L-Alanine <=> Pyruvate. L-Alanine + NAD+ + H2O <=> Pyruvate + Ammonia + NADH + H+ (R00396, EC 1.4.1.1). Catalysed by alanine dehydrogenase: ald (U0358_06560).
- L-Alanine <=> D-Alanine (R00401, EC 5.1.1.1). Catalysed by alanine racemase: alr (U0358_00515).
- 4-Guanidinobutanamide <=> 4-Guanidinobutanoate. 4-Guanidinobutanamide + H2O <=> 4-Guanidinobutanoate + Ammonia (R03180, EC 3.5.1.4). Catalysed by amidase: U0358_10105.
- L-Arginine <=> D-Arginine (R00567, EC 5.1.1.10). Catalysed by amino-acid racemase: U0358_09165.
- Indole <=> L-Tryptophan. L-Serine + Indole <=> L-Tryptophan + H2O (R00674, EC 4.2.1.20). Catalysed by tryptophan synthase alpha chain: trpA; tryptophan synthase beta chain: trpB.
- Pyridoxal phosphate <=> Pyridoxamine phosphate. Pyridoxamine phosphate + H2O + Oxygen <=> Pyridoxal phosphate + Ammonia + Hydrogen peroxide (R00277, EC 1.4.3.5). Catalysed by pyridoxamine 5'-phosphate oxidase: pdxH.
- O-Phospho-L-serine <=> L-Cysteine. O-Phospho-L-serine + Hydrogen sulfide <=> L-Cysteine + Orthophosphate (R07274, EC 2.5.1.47). Catalysed by cysteine synthase: U0358_10990.
- Thymine <=> Thymidine. Thymidine + Orthophosphate <=> Thymine + 2-Deoxy-D-ribose 1-phosphate (R01570, EC 2.4.2.4). Catalysed by thymidine phosphorylase: deoA (U0358_09630).
- Thymidine <=> dTMP. ATP + Thymidine <=> ADP + dTMP (R01567, EC 2.7.1.21). Catalysed by thymidine kinase: U0358_01915.
- dTTP <=> dTMP. dTTP + H2O <=> dTMP + Diphosphate (R11323, EC 3.6.1.9, 3.6.1.-). Catalysed by nucleoside triphosphate diphosphatase: mazG; nucleoside triphosphate pyrophosphatase: U0358_02030.
- dTMP <=> Thymine. dTMP + H2O <=> Thymine + 2-Deoxy-D-ribose 1-phosphate (R12956, EC 3.2.2.10). Catalysed by pyrimidine/purine-5'-nucleotide nucleosidase: ppnN.
- Thymidine <=> dTMP. dTMP + H2O <=> Thymidine + Orthophosphate (R01569, EC 3.1.3.5). Catalysed by 5'/3'-nucleotidase: surE; 5'-nucleotidase / UDP-sugar diphosphatase: U0358_08535.
- 7,8-Diaminononanoate <=> 8-Amino-7-(carboxyamino)nonanoate. 7,8-Diaminononanoate + CO2 <=> 8-Amino-7-(carboxyamino)nonanoate (R12933, EC 6.3.3.3). Catalysed by dethiobiotin synthetase: bioD.

The pathway described above: Metabolic pathways - Idiomarina sp. PL1-037
KEGG pathway idp01100
